beta-Alanine metabolism in Bacillus amyloliquefaciens
Subsystem of Bacillus_amyloliquefaciens_strain_ONU_553_SEED_model (emmamglass/reconstructor), a genome-scale metabolic model of Bacillus amyloliquefaciens. It holds 6 reactions and 12 genes.
The model file names no subsystems; reactions are grouped by the subsystem or pathway that their identifiers have in BiGG, VMH, KEGG or MetaCyc, so a group may be only a fragment of its pathway.

reaction | equation | compartment | EC | gene rule | PMID
rxn00658_c0: N-Acetyl-beta-alanine amidohydrolase | H2O + N-Acetyl-beta-alanine <-> Acetate + beta-Alanine | cytosol_0 | 3.5.1.21 | fig|1390.556.peg.3339 | -
rxn00653_c0: 3 aminopropanal NAD plus oxidoreductase | NADH + 2 H+ + beta-Alanine <-> H2O + NAD + 3-Aminopropanal | cytosol_0 | 1.2.1.-, 1.2.1.19, 1.2.1.3 | fig|1390.556.peg.787 or fig|1390.556.peg.2005 or fig|1390.556.peg.2789 or fig|1390.556.peg.3827 | -
rxn01791_c0: Pantoate beta alanine ligase AMP forming | ATP + beta-Alanine + Pantoate -> PPi + AMP + 2 H+ + PAN | cytosol_0 | 6.3.2.1 | fig|1390.556.peg.2146 | -
rxn02181_c0: 3-Hydroxypropionyl-CoA hydro-lyase | 3-Hydroxypropanoyl-CoA <-> H2O + Acrylyl-CoA | cytosol_0 | 4.2.1.116, 4.2.1.17 | fig|1390.556.peg.2677 or fig|1390.556.peg.1040 or fig|1390.556.peg.2287 | -
rxn02182_c0: beta alanyl CoA ammonia lyase acryloyl CoA forming | beta-Alanyl-CoA <-> NH3 + Acrylyl-CoA | cytosol_0 | 4.3.1.6 | fig|1390.556.peg.2762 | -
rxn00346_c0: L aspartate 1 carboxy lyase beta alanine forming | L-Aspartate + H+ -> CO2 + beta-Alanine | cytosol_0 | 4.1.1.11, 4.1.1.15 | fig|1390.556.peg.2145 or fig|1390.556.peg.1530 | -

Genes: fig|1390.556.peg.3339, fig|1390.556.peg.2677, fig|1390.556.peg.1040, fig|1390.556.peg.2287, fig|1390.556.peg.2762, fig|1390.556.peg.2145, fig|1390.556.peg.1530, fig|1390.556.peg.787, fig|1390.556.peg.2005, fig|1390.556.peg.2789, fig|1390.556.peg.3827, fig|1390.556.peg.2146